One subsystem of 35790.36 (emmamglass/PATHGENN), a genome-scale metabolic model of Rickettsia japonica: 6 reactions and 5 genes.
The model file names no subsystems; reactions are grouped by the subsystem or pathway that their identifiers have in BiGG, VMH, KEGG or MetaCyc, so a group may be only a fragment of its pathway.
The model names genes by KEGG entries, such as rja:RJP_0263. These are probably homologs, not this organism's own genes.

reaction | equation | compartment | EC | gene rule | PMID
UDP-N-acetylmuramate:NADP+ oxidoreductase | UDP-MurNAc + NADP ⇌ UDP-N-acetylglucosamine enolpyruvate + NADPH + H+ | cytosol | 1.1.1.158, 1.3.1.98 | rja:RJP_0263 | -
UDP-N-acetylmuramate:NADP+ oxidoreductase | UDP-MurNAc + NAD ⇌ NADH + H+ + UDP-N-acetylglucosamine enolpyruvate | cytosol | 1.1.1.158, 1.3.1.98 | rja:RJP_0263 | -
Udp-N-Acetylglucosamine Diphosphorylase | N-Acetyl-D-glucosamine1-phosphate + UTP ⇌ PPi + UDP-N-acetylglucosamine | cytosol | 2.7.7.23 | rja:RJP_0549 | -
Phosphoenolpyruvate:Udp-N-Acetyl-D-Glucosamine 1-Carboxyvinyl-Transferase | UDP-N-acetylglucosamine + Phosphoenolpyruvate → UDP-N-acetylglucosamine enolpyruvate + Phosphate | cytosol | 2.5.1.7 | rhe:Rh054_04880 | -
UDP-N-acetyl-D-glucosamine 2-epimerase | UDP-N-acetylglucosamine ⇌ UDP-N-acetyl-D-mannosamine | cytosol | 5.1.3.14 | rja:RJP_0358 | -
N-Acetyl-D-glucosamine 6-phosphate 2-epimerase | N-Acetyl-D-glucosamine 6-phosphate ⇌ N-Acetylmannosamine 6-phosphate | cytosol | 5.1.3.9 | lbo:LBWT_22030 | -

Genes: rja:RJP_0263, rhe:Rh054_04880, rja:RJP_0549, lbo:LBWT_22030, rja:RJP_0358

Subsystem: Amino sugar and nucleotide sugar metabolism